One subsystem of Anaerotruncus colihominis DSM 17241 (cgj-tang/MAMBO_MCMC_run), a genome-scale metabolic model of Anaerotruncus colihominis DSM 17241: 6 reactions and 6 genes.
The model file names no subsystems; reactions are grouped by the subsystem or pathway that their identifiers have in BiGG, VMH, KEGG or MetaCyc, so a group may be only a fragment of its pathway.

1. Hexadecanoyl(palmitoyl)-glycerol-3-phosphate O-acyltransferase
   Glycerol 3-phosphate + fa6coa,Iso-C16:0 CoA Isohexadecanoyl-CoA ⇌ 1-hexadecanoyl-sn-glycerol 3-phosphate + Coenzyme A  (cytosol)
   Genes: (0000000.0.peg.2002 [g293] and 0000000.0.peg.2599 [g294]) or (0000000.0.peg.2599 [g294] and 0000000.0.peg.3206 [g295])

2. Peptidoglycan subunit synthesis
   Peptidoglycan polymer (n-1 subunits) + proton + Undecaprenyl-diphospho-N-acetylmuramoyl-(N-acetylglucosamine)-L-ala-D-glu-meso-2,6-diaminopimeloyl-D-ala-D-ala → Peptidoglycan polymer (n subunits) + carbon dioxide + Undecaprenyl diphosphate  (cytosol)
   Genes: 0000000.0.peg.956 [g488]

3. Tetradecanoyl-CoA(myristoyl)-glycerol-3-phosphate O-acyltransferase
   Glycerol 3-phosphate + Tetradecanoyl-CoA (n-C14:0CoA) ⇌ 1-tetradecanoyl-sn-glycerol 3-phosphate + Coenzyme A  (cytosol)
   Genes: (0000000.0.peg.2002 [g293] and 0000000.0.peg.2599 [g294]) or (0000000.0.peg.2599 [g294] and 0000000.0.peg.3206 [g295])

4. Teichoic acid D-alanine substituted export
   Peptidoglycan polymer (n-1 subunits) + Prenol-45n teichoic acid-alanine substituted ⇌ glycerol teichoic acid (n=45), linked, D-ala substituted + Undecaprenyl phosphate  (cytosol)
   Genes: 0000000.0.peg.809 [g606] or 0000000.0.peg.95 [g607]

5. Teichoic acid glucose substituted export
   Peptidoglycan polymer (n-1 subunits) + Prenol-45n teichoic acid-glucose substituted ⇌ glycerol teichoic acid (n=45), linked, glucose substituted + Undecaprenyl phosphate  (cytosol)
   Genes: 0000000.0.peg.809 [g606] or 0000000.0.peg.95 [g607]

6. Teichoic acid unsubstituted export
   Peptidoglycan polymer (n-1 subunits) + Prenol-45n teichoic acid ⇌ glycerol teichoic acid (n=45), linked, unsubstituted + Undecaprenyl phosphate  (cytosol)
   Genes: 0000000.0.peg.809 [g606] or 0000000.0.peg.95 [g607]

Genes: 0000000.0.peg.2002, 0000000.0.peg.2599, 0000000.0.peg.3206, 0000000.0.peg.956, 0000000.0.peg.809, 0000000.0.peg.95

Subsystem: Cell wall biosynthesis